modelPP_Amylase (edkerk/pcSecYeastSpecies): Reactions with no subsystem (part 76 of 129)
Organism: Komagataella phaffii GS115
18092 reactions and 849 genes.

13372. PAS_chr3_0456 Misfolding (PAS_chr3_0456_misfold_c)
   PAS_chr3_0456_folding -> PAS_chr3_0456_misfolding  (cytoplasm)

13373. PAS_chr3_0456 Misfolding (PAS_chr3_0456_degradation_misfolding_c)
   PAS_chr3_0456_misfolding -> PAS_chr3_0456_subunit  (cytoplasm)

13374. r_PAS_chr3_0456_subunit_degradation
   728 H2O + 728 ATP + PAS_chr3_0456_subunit -> 728 H+ + 728 Phosphate + 23 L-Glutamine + 37 L-Glutamate + 728 ADP + 9 L-Methionine + 38 L-Serine + 55 L-Alanine + 27 L-Aspartate + 38 Glycine + 33 L-Asparagine + 13 L-Arginine + 8 L-Tryptophan + 40 L-Phenylalanine + 38 L-Lysine + 13 L-Tyrosine + 39 L-Threonine + 48 L-Leucine + 19 L-Histidine + 38 L-Valine + 19 L-Proline + 26 L-Isoleucine  (cytoplasm)

13375. PAS_chr3_0467_Post_translation_PSTA_sec_RAC_complex
   PAS_chr3_0467_peptide -> PAS_chr3_0467_translocate_1  (cytoplasm)

13376. PAS_chr3_0467_Post_translation_PSTA_sec_Ssa1_Ydj1_Snl1_complex
   H2O + ATP + PAS_chr3_0467_translocate_1 -> H+ + Phosphate + ADP + PAS_chr3_0467_translocate_2  (cytoplasm)

13377. PAS_chr3_0467_Post_translation_PSTA_sec_SEC61SEC63C_complex
   PAS_chr3_0467_translocate_2 -> PAS_chr3_0467_translocate_3  (cytoplasm)

13378. PAS_chr3_0471 folding into c (PAS_chr3_0471_folding_c)
   PAS_chr3_0471_peptide -> PAS_chr3_0471_folding  (cytoplasm)

13379. PAS_chr3_0471 Misfolding (PAS_chr3_0471_misfold_c)
   PAS_chr3_0471_folding -> PAS_chr3_0471_misfolding  (cytoplasm)

13380. PAS_chr3_0471 Misfolding (PAS_chr3_0471_degradation_misfolding_c)
   PAS_chr3_0471_misfolding -> PAS_chr3_0471_subunit  (cytoplasm)

13381. r_PAS_chr3_0471_subunit_degradation
   462 H2O + 462 ATP + PAS_chr3_0471_subunit -> 462 H+ + 462 Phosphate + 11 L-Glutamine + 29 L-Glutamate + 462 ADP + 6 L-Methionine + 27 L-Serine + 24 L-Alanine + 20 L-Aspartate + 30 Glycine + 11 L-Asparagine + 19 L-Arginine + 2 L-Tryptophan + 12 L-Phenylalanine + 23 L-Lysine + 4 L-Tyrosine + 11 L-Threonine + 10 L-Cysteine + 33 L-Leucine + 5 L-Histidine + 33 L-Valine + 20 L-Proline + 27 L-Isoleucine  (cytoplasm)

13382. PAS_chr3_0489_Post_translation_PSTA_sec_RAC_complex
   PAS_chr3_0489_peptide -> PAS_chr3_0489_translocate_1  (cytoplasm)

13383. PAS_chr3_0489_Post_translation_PSTA_sec_Ssa1_Ydj1_Snl1_complex
   H2O + ATP + PAS_chr3_0489_translocate_1 -> H+ + Phosphate + ADP + PAS_chr3_0489_translocate_2  (cytoplasm)

13384. PAS_chr3_0489_Post_translation_PSTA_sec_SEC61SEC63C_complex
   PAS_chr3_0489_translocate_2 -> PAS_chr3_0489_translocate_3  (cytoplasm)

13385. PAS_chr3_0506 folding into c (PAS_chr3_0506_folding_c)
   PAS_chr3_0506_peptide -> PAS_chr3_0506_folding  (cytoplasm)

13386. PAS_chr3_0506 Misfolding (PAS_chr3_0506_misfold_c)
   PAS_chr3_0506_folding -> PAS_chr3_0506_misfolding  (cytoplasm)

13387. PAS_chr3_0506 Misfolding (PAS_chr3_0506_degradation_misfolding_c)
   PAS_chr3_0506_misfolding -> PAS_chr3_0506_subunit  (cytoplasm)

13388. r_PAS_chr3_0506_subunit_degradation
   2008 H2O + 2008 ATP + PAS_chr3_0506_subunit -> 2008 H+ + 2008 Phosphate + 37 L-Glutamine + 93 L-Glutamate + 2008 ADP + 30 L-Methionine + 119 L-Serine + 107 L-Alanine + 92 L-Aspartate + 114 Glycine + 67 L-Asparagine + 61 L-Arginine + 13 L-Tryptophan + 62 L-Phenylalanine + 111 L-Lysine + 44 L-Tyrosine + 100 L-Threonine + 17 L-Cysteine + 146 L-Leucine + 39 L-Histidine + 123 L-Valine + 61 L-Proline + 110 L-Isoleucine  (cytoplasm)

13389. PAS_chr3_0507_Post_translation_PSTA_sec_RAC_complex
   PAS_chr3_0507_peptide -> PAS_chr3_0507_translocate_1  (cytoplasm)

13390. PAS_chr3_0507_Post_translation_PSTA_sec_Ssa1_Ydj1_Snl1_complex
   H2O + ATP + PAS_chr3_0507_translocate_1 -> H+ + Phosphate + ADP + PAS_chr3_0507_translocate_2  (cytoplasm)

13391. PAS_chr3_0507_Post_translation_PSTA_sec_SEC61SEC63C_complex
   PAS_chr3_0507_translocate_2 -> PAS_chr3_0507_translocate_3  (cytoplasm)

13392. PAS_chr3_0507_ERNG_NG_OSTC_complex ER N-glycosylation (PAS_chr3_0507_ERNG_NG_sec_OSTC_complex)
   (Glc)3(GlcNAc)2(Man)9(PP-Dol)1 + PAS_chr3_0507 -> Dolichyl phosphate + PAS_chr3_0507_G3M9  (endoplasmic reticulum)

13393. PAS_chr3_0507_ERNG_FLI_NG_Cwh41p_complex ER Glycan trimming I (PAS_chr3_0507_ERNG_FLI_NG_sec_Cwh41p_complex)
   H2O + PAS_chr3_0507_G3M9 -> D-Glucose + PAS_chr3_0507_G2M9  (endoplasmic reticulum)

13394. PAS_chr3_0507_ERNG_FLII_NG_Rot2p_complex ER Glycan trimming II (PAS_chr3_0507_ERNG_FLII_NG_sec_Rot2p_complex)
   H2O + PAS_chr3_0507_G2M9 -> D-Glucose + PAS_chr3_0507_G1M9  (endoplasmic reticulum)

13395. PAS_chr3_0507_ERNG_FLIII_NG_Rot2p_complex ER Glycan trimming III (PAS_chr3_0507_ERNG_FLIII_NG_sec_Rot2p_complex)
   H2O + PAS_chr3_0507_G1M9 -> D-Glucose + PAS_chr3_0507_M9  (endoplasmic reticulum)

13396. PAS_chr3_0507_ERNG_FLIV_NG_Mns1p_complex ER demanosylation I (PAS_chr3_0507_ERNG_FLIV_NG_sec_Mns1p_complex)
   H2O + PAS_chr3_0507_M9 -> D-Mannose + PAS_chr3_0507_M8  (endoplasmic reticulum)

13397. PAS_chr3_0507_M8_s_COPII_normal_ERGL1A_sec_Sec12p_Sar1p_Sec23p_Sec24p_Erv29p_Bet1p_Bos1p_complex Pre budding complex forming for soluble proteins (PAS_chr3_0507_COPII_normal_ERGL1A_sec_Sec12p_Sar1p_Sec23p_Sec24p_Erv29p_Bet1p_Bos1p_complex)
   H2O + GTP + PAS_chr3_0507_M8 -> Phosphate + H+ + GDP + PAS_chr3_0507_M8_COP_coated  (endoplasmic reticulum)

13398. PAS_chr3_0507_M8_s_COPII_normal_ERGL1A_sec_Sec12p_Sar1p_Shl23p_Lst1p_Erv29p_Bet1p_Bos1p_complex Pre budding complex forming for soluble proteins (PAS_chr3_0507_COPII_normal_ERGL1A_sec_Sec12p_Sar1p_Shl23p_Lst1p_Erv29p_Bet1p_Bos1p_complex)
   H2O + GTP + PAS_chr3_0507_M8 -> Phosphate + H+ + GDP + PAS_chr3_0507_M8_COP_coated  (endoplasmic reticulum)

13399. PAS chr3 0507 M9 ERAD misfold sec Kar2p complex (PAS_chr3_0507_misfold_ERAD_sec_Kar2p_complex)
   13 ATP + 13 H2O + PAS_chr3_0507_M9 -> 13 ADP + 13 Phosphate + 13 H+ + PAS_chr3_0507_M9_misf  (endoplasmic reticulum)

13400. PAS chr3 0507 M9 ERAD2B (PAS_chr3_0507_ERAD2B)
   PAS_chr3_0507_M9_misf -> PAS_chr3_0507_M9_misf_G1  (endoplasmic reticulum)

13401. PAS_chr3_0507_M9_ER demanosylation_s_ERAD3A_sec_Mns1p_complex (PAS_chr3_0507_ERAD3A_sec_Mns1p_complex)
   H2O + PAS_chr3_0507_M9_misf_G1 -> D-Mannose + PAS_chr3_0507_M9_misf_G2  (endoplasmic reticulum)

13402. PAS_chr3_0507_M9_ERNG_FL_NG_Htm1p_Pdi1P complex ER demanosylation (PAS_chr3_0507_ERAD4A_sec_Mnl1p_Pdi1p_complex)
   H2O + PAS_chr3_0507_M9_misf_G2 -> D-Mannose + PAS_chr3_0507_M9_misf_G3  (endoplasmic reticulum)

13403. PAS chr3 0507 M9 GPImisfoldII (PAS_chr3_0507_ERAD5B)
   PAS_chr3_0507_M9_misf_G3 -> PAS_chr3_0507_M9_misf_G4  (endoplasmic reticulum)

13404. PAS_chr3_0507_M9_Survaliancecplx formation of misfoled protein_Yos9p_Hrd3p_Hrd1p_Usa1p_Der1p (PAS_chr3_0507_ERADL_sec_Ubc6p_Ubc7p_Yos9p_Hrd1p_Hrd3p_Der1p_Usa1p_complex)
   PAS_chr3_0507_M9_misf_G4 -> PAS_chr3_0507_M9_misf_G5  (endoplasmic reticulum)

13405. PAS chr3 0507 M9 cycle accumulation (PAS_chr3_0507_cycle_accumulation)
   PAS_chr3_0507_M9_misf -> PAS_chr3_0507_M9_misf2  (endoplasmic reticulum)

13406. PAS chr3 0507 M9 cycle accumulation sec acc kar2p complex (PAS_chr3_0507_cycle_accumulation_sec_acc_Kar2p_complex)
   130 ATP + 130 H2O + PAS_chr3_0507_M9_misf2 -> 130 ADP + 130 Phosphate + 130 H+ + PAS_chr3_0507_M9_misfolding_acc  (endoplasmic reticulum)

13407. PAS_chr3_0510 folding into c (PAS_chr3_0510_folding_c)
   PAS_chr3_0510_peptide -> PAS_chr3_0510_folding  (cytoplasm)

13408. PAS_chr3_0510 Misfolding (PAS_chr3_0510_misfold_c)
   PAS_chr3_0510_folding -> PAS_chr3_0510_misfolding  (cytoplasm)

13409. PAS_chr3_0510 Misfolding (PAS_chr3_0510_degradation_misfolding_c)
   PAS_chr3_0510_misfolding -> PAS_chr3_0510_subunit  (cytoplasm)

13410. r_PAS_chr3_0510_subunit_degradation
   725 H2O + 725 ATP + PAS_chr3_0510_subunit -> 725 H+ + 725 Phosphate + 30 L-Glutamine + 60 L-Glutamate + 725 ADP + 9 L-Methionine + 53 L-Serine + 26 L-Alanine + 40 L-Aspartate + 19 Glycine + 31 L-Asparagine + 34 L-Arginine + L-Tryptophan + 14 L-Phenylalanine + 56 L-Lysine + 20 L-Tyrosine + 31 L-Threonine + 3 L-Cysteine + 51 L-Leucine + 14 L-Histidine + 14 L-Valine + 20 L-Proline + 33 L-Isoleucine  (cytoplasm)

13411. PAS_chr3_0511_Post_translation_PSTA_sec_RAC_complex
   PAS_chr3_0511_peptide -> PAS_chr3_0511_translocate_1  (cytoplasm)

13412. PAS_chr3_0511_Post_translation_PSTA_sec_Ssa1_Ydj1_Snl1_complex
   H2O + ATP + PAS_chr3_0511_translocate_1 -> H+ + Phosphate + ADP + PAS_chr3_0511_translocate_2  (cytoplasm)

13413. PAS_chr3_0511_Post_translation_PSTA_sec_SEC61SEC63C_complex
   PAS_chr3_0511_translocate_2 -> PAS_chr3_0511_translocate_3  (cytoplasm)

13414. PAS_chr3_0511_ERNG_NG_OSTC_complex ER N-glycosylation (PAS_chr3_0511_ERNG_NG_sec_OSTC_complex)
   (Glc)3(GlcNAc)2(Man)9(PP-Dol)1 + PAS_chr3_0511 -> Dolichyl phosphate + PAS_chr3_0511_G3M9  (endoplasmic reticulum)

13415. PAS_chr3_0511_ERNG_FLI_NG_Cwh41p_complex ER Glycan trimming I (PAS_chr3_0511_ERNG_FLI_NG_sec_Cwh41p_complex)
   H2O + PAS_chr3_0511_G3M9 -> D-Glucose + PAS_chr3_0511_G2M9  (endoplasmic reticulum)

13416. PAS_chr3_0511_ERNG_FLII_NG_Rot2p_complex ER Glycan trimming II (PAS_chr3_0511_ERNG_FLII_NG_sec_Rot2p_complex)
   H2O + PAS_chr3_0511_G2M9 -> D-Glucose + PAS_chr3_0511_G1M9  (endoplasmic reticulum)

13417. PAS_chr3_0511_ERNG_FLIII_NG_Rot2p_complex ER Glycan trimming III (PAS_chr3_0511_ERNG_FLIII_NG_sec_Rot2p_complex)
   H2O + PAS_chr3_0511_G1M9 -> D-Glucose + PAS_chr3_0511_M9  (endoplasmic reticulum)

13418. PAS_chr3_0511_ERNG_FLIV_NG_Mns1p_complex ER demanosylation I (PAS_chr3_0511_ERNG_FLIV_NG_sec_Mns1p_complex)
   H2O + PAS_chr3_0511_M9 -> D-Mannose + PAS_chr3_0511_M8  (endoplasmic reticulum)

13419. PAS_chr3_0511_M8_COPII_TransM_ERGL1B_sec_Sec12p_Sar1p_Sec23p_Sec24p_Bet1p_Bos1p_complex Pre budding complex forming for soluble proteins (PAS_chr3_0511_COPII_TransM_ERGL1B_sec_Sec12p_Sar1p_Sec23p_Sec24p_Bet1p_Bos1p_complex)
   H2O + GTP + PAS_chr3_0511_M8 -> Phosphate + H+ + GDP + PAS_chr3_0511_M8_COP_coated  (endoplasmic reticulum)

13420. PAS_chr3_0511_M8_COPII_TransM_ERGL1B_sec_Sec12p_Sar1p_Shl23p_Lst1p_Bet1p_Bos1p_complex Pre budding complex forming for soluble proteins (PAS_chr3_0511_COPII_TransM_ERGL1B_sec_Sec12p_Sar1p_Shl23p_Lst1p_Bet1p_Bos1p_complex)
   H2O + GTP + PAS_chr3_0511_M8 -> Phosphate + H+ + GDP + PAS_chr3_0511_M8_COP_coated  (endoplasmic reticulum)

13421. PAS chr3 0511 M9 ERAD misfold sec Kar2p complex (PAS_chr3_0511_misfold_ERAD_sec_Kar2p_complex)
   14 ATP + 14 H2O + PAS_chr3_0511_M9 -> 14 ADP + 14 Phosphate + 14 H+ + PAS_chr3_0511_M9_misf  (endoplasmic reticulum)

13422. PAS chr3 0511 M9 ERAD2B (PAS_chr3_0511_ERAD2B)
   PAS_chr3_0511_M9_misf -> PAS_chr3_0511_M9_misf_G1  (endoplasmic reticulum)

13423. PAS_chr3_0511_M9_ER demanosylation_s_ERAD3A_sec_Mns1p_complex (PAS_chr3_0511_ERAD3A_sec_Mns1p_complex)
   H2O + PAS_chr3_0511_M9_misf_G1 -> D-Mannose + PAS_chr3_0511_M9_misf_G2  (endoplasmic reticulum)

13424. PAS_chr3_0511_M9_ERNG_FL_NG_Htm1p_Pdi1P complex ER demanosylation (PAS_chr3_0511_ERAD4A_sec_Mnl1p_Pdi1p_complex)
   H2O + PAS_chr3_0511_M9_misf_G2 -> D-Mannose + PAS_chr3_0511_M9_misf_G3  (endoplasmic reticulum)

13425. PAS chr3 0511 M9 GPImisfoldII (PAS_chr3_0511_ERAD5B)
   PAS_chr3_0511_M9_misf_G3 -> PAS_chr3_0511_M9_misf_G4  (endoplasmic reticulum)

13426. PAS_chr3_0511_M9_Survaliancecplx formation of misfoled protein_Yos9p_Hrd3p_Hrd1p_Usa1p_Der1p (PAS_chr3_0511_ERADL_sec_Ubc6p_Ubc7p_Yos9p_Hrd1p_Hrd3p_Der1p_Usa1p_complex)
   PAS_chr3_0511_M9_misf_G4 -> PAS_chr3_0511_M9_misf_G5  (endoplasmic reticulum)

13427. PAS chr3 0511 M9 cycle accumulation (PAS_chr3_0511_cycle_accumulation)
   PAS_chr3_0511_M9_misf -> PAS_chr3_0511_M9_misf2  (endoplasmic reticulum)

13428. PAS chr3 0511 M9 cycle accumulation sec acc kar2p complex (PAS_chr3_0511_cycle_accumulation_sec_acc_Kar2p_complex)
   140 ATP + 140 H2O + PAS_chr3_0511_M9_misf2 -> 140 ADP + 140 Phosphate + 140 H+ + PAS_chr3_0511_M9_misfolding_acc  (endoplasmic reticulum)

13429. PAS_chr3_0512 folding into c (PAS_chr3_0512_folding_c)
   PAS_chr3_0512_peptide -> PAS_chr3_0512_folding  (cytoplasm)

13430. PAS_chr3_0512 Misfolding (PAS_chr3_0512_misfold_c)
   PAS_chr3_0512_folding -> PAS_chr3_0512_misfolding  (cytoplasm)

13431. PAS_chr3_0512 Misfolding (PAS_chr3_0512_degradation_misfolding_c)
   PAS_chr3_0512_misfolding -> PAS_chr3_0512_subunit  (cytoplasm)

13432. r_PAS_chr3_0512_subunit_degradation
   1007 H2O + 1007 ATP + PAS_chr3_0512_subunit -> 1007 H+ + 1007 Phosphate + 19 L-Glutamine + 67 L-Glutamate + 1007 ADP + 13 L-Methionine + 85 L-Serine + 32 L-Alanine + 86 L-Aspartate + 40 Glycine + 37 L-Asparagine + 28 L-Arginine + 4 L-Tryptophan + 29 L-Phenylalanine + 52 L-Lysine + 28 L-Tyrosine + 43 L-Threonine + 3 L-Cysteine + 73 L-Leucine + 12 L-Histidine + 40 L-Valine + 44 L-Proline + 41 L-Isoleucine  (cytoplasm)

13433. PAS_chr3_0528 folding into c (PAS_chr3_0528_folding_c)
   PAS_chr3_0528_peptide -> PAS_chr3_0528_folding  (cytoplasm)

13434. PAS_chr3_0528 Misfolding (PAS_chr3_0528_misfold_c)
   PAS_chr3_0528_folding -> PAS_chr3_0528_misfolding  (cytoplasm)

13435. PAS_chr3_0528 Misfolding (PAS_chr3_0528_degradation_misfolding_c)
   PAS_chr3_0528_misfolding -> PAS_chr3_0528_subunit  (cytoplasm)

13436. r_PAS_chr3_0528_subunit_degradation
   577 H2O + 577 ATP + PAS_chr3_0528_subunit -> 577 H+ + 577 Phosphate + 13 L-Glutamine + 32 L-Glutamate + 577 ADP + 8 L-Methionine + 31 L-Serine + 40 L-Alanine + 25 L-Aspartate + 29 Glycine + 16 L-Asparagine + 11 L-Arginine + 6 L-Tryptophan + 16 L-Phenylalanine + 34 L-Lysine + 16 L-Tyrosine + 27 L-Threonine + 6 L-Cysteine + 46 L-Leucine + 5 L-Histidine + 34 L-Valine + 22 L-Proline + 28 L-Isoleucine  (cytoplasm)

13437. PAS_chr3_0535_Post_translation_PSTA_sec_RAC_complex
   PAS_chr3_0535_peptide -> PAS_chr3_0535_translocate_1  (cytoplasm)

13438. PAS_chr3_0535_Post_translation_PSTA_sec_Ssa1_Ydj1_Snl1_complex
   H2O + ATP + PAS_chr3_0535_translocate_1 -> H+ + Phosphate + ADP + PAS_chr3_0535_translocate_2  (cytoplasm)

13439. PAS_chr3_0535_Post_translation_PSTA_sec_SEC61SEC63C_complex
   PAS_chr3_0535_translocate_2 -> PAS_chr3_0535_translocate_3  (cytoplasm)

13440. PAS_chr3_0535_ERNG_NG_OSTC_complex ER N-glycosylation (PAS_chr3_0535_ERNG_NG_sec_OSTC_complex)
   (Glc)3(GlcNAc)2(Man)9(PP-Dol)1 + PAS_chr3_0535 -> Dolichyl phosphate + PAS_chr3_0535_G3M9  (endoplasmic reticulum)

13441. PAS_chr3_0535_ERNG_FLI_NG_Cwh41p_complex ER Glycan trimming I (PAS_chr3_0535_ERNG_FLI_NG_sec_Cwh41p_complex)
   H2O + PAS_chr3_0535_G3M9 -> D-Glucose + PAS_chr3_0535_G2M9  (endoplasmic reticulum)

13442. PAS_chr3_0535_ERNG_FLII_NG_Rot2p_complex ER Glycan trimming II (PAS_chr3_0535_ERNG_FLII_NG_sec_Rot2p_complex)
   H2O + PAS_chr3_0535_G2M9 -> D-Glucose + PAS_chr3_0535_G1M9  (endoplasmic reticulum)

13443. PAS_chr3_0535_ERNG_FLIII_NG_Rot2p_complex ER Glycan trimming III (PAS_chr3_0535_ERNG_FLIII_NG_sec_Rot2p_complex)
   H2O + PAS_chr3_0535_G1M9 -> D-Glucose + PAS_chr3_0535_M9  (endoplasmic reticulum)

13444. PAS_chr3_0535_ERNG_FLIV_NG_Mns1p_complex ER demanosylation I (PAS_chr3_0535_ERNG_FLIV_NG_sec_Mns1p_complex)
   H2O + PAS_chr3_0535_M9 -> D-Mannose + PAS_chr3_0535_M8  (endoplasmic reticulum)

13445. PAS_chr3_0535_M8_COPII_TransM_ERGL1B_sec_Sec12p_Sar1p_Sec23p_Sec24p_Bet1p_Bos1p_complex Pre budding complex forming for soluble proteins (PAS_chr3_0535_COPII_TransM_ERGL1B_sec_Sec12p_Sar1p_Sec23p_Sec24p_Bet1p_Bos1p_complex)
   H2O + GTP + PAS_chr3_0535_M8 -> Phosphate + H+ + GDP + PAS_chr3_0535_M8_COP_coated  (endoplasmic reticulum)

13446. PAS_chr3_0535_M8_COPII_TransM_ERGL1B_sec_Sec12p_Sar1p_Shl23p_Lst1p_Bet1p_Bos1p_complex Pre budding complex forming for soluble proteins (PAS_chr3_0535_COPII_TransM_ERGL1B_sec_Sec12p_Sar1p_Shl23p_Lst1p_Bet1p_Bos1p_complex)
   H2O + GTP + PAS_chr3_0535_M8 -> Phosphate + H+ + GDP + PAS_chr3_0535_M8_COP_coated  (endoplasmic reticulum)

13447. PAS chr3 0535 M9 ERAD misfold sec Kar2p complex (PAS_chr3_0535_misfold_ERAD_sec_Kar2p_complex)
   10 ATP + 10 H2O + PAS_chr3_0535_M9 -> 10 ADP + 10 Phosphate + 10 H+ + PAS_chr3_0535_M9_misf  (endoplasmic reticulum)

13448. PAS chr3 0535 M9 ERAD2B (PAS_chr3_0535_ERAD2B)
   PAS_chr3_0535_M9_misf -> PAS_chr3_0535_M9_misf_G1  (endoplasmic reticulum)

13449. PAS_chr3_0535_M9_ER demanosylation_s_ERAD3A_sec_Mns1p_complex (PAS_chr3_0535_ERAD3A_sec_Mns1p_complex)
   H2O + PAS_chr3_0535_M9_misf_G1 -> D-Mannose + PAS_chr3_0535_M9_misf_G2  (endoplasmic reticulum)

13450. PAS_chr3_0535_M9_ERNG_FL_NG_Htm1p_Pdi1P complex ER demanosylation (PAS_chr3_0535_ERAD4A_sec_Mnl1p_Pdi1p_complex)
   H2O + PAS_chr3_0535_M9_misf_G2 -> D-Mannose + PAS_chr3_0535_M9_misf_G3  (endoplasmic reticulum)

13451. PAS chr3 0535 M9 GPImisfoldII (PAS_chr3_0535_ERAD5B)
   PAS_chr3_0535_M9_misf_G3 -> PAS_chr3_0535_M9_misf_G4  (endoplasmic reticulum)

13452. PAS chr3 0535 M9 sec Ubc6p Ubc7p Hrd1p Hrd3p Der1p complex (PAS_chr3_0535_ERADM_sec_Ubc6p_Ubc7p_Hrd1p_Hrd3p_Der1p_complex)
   PAS_chr3_0535_M9_misf_G4 -> PAS_chr3_0535_M9_misf_G5  (endoplasmic reticulum)

13453. PAS chr3 0535 M9 ERADM2 sec Ubc6p Ubc7p Doa10p complex (PAS_chr3_0535_ERADM2_sec_Ubc6p_Ubc7p_Doa10p_complex)
   PAS_chr3_0535_M9_misf_G4 -> PAS_chr3_0535_M9_misf_G5  (endoplasmic reticulum)

13454. PAS chr3 0535 M9 cycle accumulation (PAS_chr3_0535_cycle_accumulation)
   PAS_chr3_0535_M9_misf -> PAS_chr3_0535_M9_misf2  (endoplasmic reticulum)

13455. PAS chr3 0535 M9 cycle accumulation sec acc kar2p complex (PAS_chr3_0535_cycle_accumulation_sec_acc_Kar2p_complex)
   100 ATP + 100 H2O + PAS_chr3_0535_M9_misf2 -> 100 ADP + 100 Phosphate + 100 H+ + PAS_chr3_0535_M9_misfolding_acc  (endoplasmic reticulum)

13456. PAS_chr3_0552 signal peptide recognition (PAS_chr3_0552_co_translation_TC_sec_SRPC_complex)
   PAS_chr3_0552_peptide -> PAS_chr3_0552_translocate_1  (cytoplasm)

13457. PAS_chr3_0552 signal peptide recognition (PAS_chr3_0552_co_translation_TC_sec_SRC_complex)
   PAS_chr3_0552_translocate_1 -> PAS_chr3_0552_translocate_2  (cytoplasm)

13458. Biding of PAS_chr3_0552-SRPC-SRC to the translocator SEC61C SRCPC and SRC dissociation (PAS_chr3_0552_co_translation_TC_sec_SEC61C_complex)
   2 H2O + 2 GTP + PAS_chr3_0552_translocate_2 -> H+ + 2 Phosphate + 2 GDP + PAS_chr3_0552_translocate_3  (cytoplasm)

13459. Biding of PAS_chr3_0552-SRPC-SRC to the translocator SEC61C alternative SRCPC and SRC dissociation (PAS_chr3_0552_co_translation_TC_sec_SSH1C_complex)
   2 H2O + 2 GTP + PAS_chr3_0552_translocate_2 -> H+ + 2 Phosphate + 2 GDP + PAS_chr3_0552_translocate_3  (cytoplasm)

13460. PAS_chr3_0552_ERNG_NG_OSTC_complex ER N-glycosylation (PAS_chr3_0552_ERNG_NG_sec_OSTC_complex)
   2 (Glc)3(GlcNAc)2(Man)9(PP-Dol)1 + PAS_chr3_0552 -> 2 Dolichyl phosphate + PAS_chr3_0552_G3M9  (endoplasmic reticulum)

13461. PAS_chr3_0552_ERNG_FLI_NG_Cwh41p_complex ER Glycan trimming I (PAS_chr3_0552_ERNG_FLI_NG_sec_Cwh41p_complex)
   2 H2O + PAS_chr3_0552_G3M9 -> 2 D-Glucose + PAS_chr3_0552_G2M9  (endoplasmic reticulum)

13462. PAS_chr3_0552_ERNG_FLII_NG_Rot2p_complex ER Glycan trimming II (PAS_chr3_0552_ERNG_FLII_NG_sec_Rot2p_complex)
   2 H2O + PAS_chr3_0552_G2M9 -> 2 D-Glucose + PAS_chr3_0552_G1M9  (endoplasmic reticulum)

13463. PAS_chr3_0552_ERNG_FLIII_NG_Rot2p_complex ER Glycan trimming III (PAS_chr3_0552_ERNG_FLIII_NG_sec_Rot2p_complex)
   2 H2O + PAS_chr3_0552_G1M9 -> 2 D-Glucose + PAS_chr3_0552_M9  (endoplasmic reticulum)

13464. PAS_chr3_0552_ERNG_FLIV_NG_Mns1p_complex ER demanosylation I (PAS_chr3_0552_ERNG_FLIV_NG_sec_Mns1p_complex)
   2 H2O + PAS_chr3_0552_M9 -> 2 D-Mannose + PAS_chr3_0552_M8  (endoplasmic reticulum)

13465. PAS_chr3_0552_M8_COPII_TransM_ERGL1B_sec_Sec12p_Sar1p_Sec23p_Sec24p_Bet1p_Bos1p_complex Pre budding complex forming for soluble proteins (PAS_chr3_0552_COPII_TransM_ERGL1B_sec_Sec12p_Sar1p_Sec23p_Sec24p_Bet1p_Bos1p_complex)
   H2O + GTP + PAS_chr3_0552_M8 -> Phosphate + H+ + GDP + PAS_chr3_0552_M8_COP_coated  (endoplasmic reticulum)

13466. PAS_chr3_0552_M8_COPII_TransM_ERGL1B_sec_Sec12p_Sar1p_Shl23p_Lst1p_Bet1p_Bos1p_complex Pre budding complex forming for soluble proteins (PAS_chr3_0552_COPII_TransM_ERGL1B_sec_Sec12p_Sar1p_Shl23p_Lst1p_Bet1p_Bos1p_complex)
   H2O + GTP + PAS_chr3_0552_M8 -> Phosphate + H+ + GDP + PAS_chr3_0552_M8_COP_coated  (endoplasmic reticulum)

13467. PAS chr3 0552 M9 ERAD misfold sec Kar2p complex (PAS_chr3_0552_misfold_ERAD_sec_Kar2p_complex)
   8 ATP + 8 H2O + PAS_chr3_0552_M9 -> 8 ADP + 8 Phosphate + 8 H+ + PAS_chr3_0552_M9_misf  (endoplasmic reticulum)

13468. PAS chr3 0552 M9 ERAD2B (PAS_chr3_0552_ERAD2B)
   PAS_chr3_0552_M9_misf -> PAS_chr3_0552_M9_misf_G1  (endoplasmic reticulum)

13469. PAS_chr3_0552_M9_ER demanosylation_s_ERAD3A_sec_Mns1p_complex (PAS_chr3_0552_ERAD3A_sec_Mns1p_complex)
   2 H2O + PAS_chr3_0552_M9_misf_G1 -> 2 D-Mannose + PAS_chr3_0552_M9_misf_G2  (endoplasmic reticulum)

13470. PAS_chr3_0552_M9_ERNG_FL_NG_Htm1p_Pdi1P complex ER demanosylation (PAS_chr3_0552_ERAD4A_sec_Mnl1p_Pdi1p_complex)
   2 H2O + PAS_chr3_0552_M9_misf_G2 -> 2 D-Mannose + PAS_chr3_0552_M9_misf_G3  (endoplasmic reticulum)

13471. PAS chr3 0552 M9 GPImisfoldII (PAS_chr3_0552_ERAD5B)
   PAS_chr3_0552_M9_misf_G3 -> PAS_chr3_0552_M9_misf_G4  (endoplasmic reticulum)

13472. PAS chr3 0552 M9 sec Ubc6p Ubc7p Hrd1p Hrd3p Der1p complex (PAS_chr3_0552_ERADM_sec_Ubc6p_Ubc7p_Hrd1p_Hrd3p_Der1p_complex)
   PAS_chr3_0552_M9_misf_G4 -> PAS_chr3_0552_M9_misf_G5  (endoplasmic reticulum)

13473. PAS chr3 0552 M9 ERADM2 sec Ubc6p Ubc7p Doa10p complex (PAS_chr3_0552_ERADM2_sec_Ubc6p_Ubc7p_Doa10p_complex)
   PAS_chr3_0552_M9_misf_G4 -> PAS_chr3_0552_M9_misf_G5  (endoplasmic reticulum)

13474. PAS chr3 0552 M9 cycle accumulation (PAS_chr3_0552_cycle_accumulation)
   PAS_chr3_0552_M9_misf -> PAS_chr3_0552_M9_misf2  (endoplasmic reticulum)

13475. PAS chr3 0552 M9 cycle accumulation sec acc kar2p complex (PAS_chr3_0552_cycle_accumulation_sec_acc_Kar2p_complex)
   80 ATP + 80 H2O + PAS_chr3_0552_M9_misf2 -> 80 ADP + 80 Phosphate + 80 H+ + PAS_chr3_0552_M9_misfolding_acc  (endoplasmic reticulum)

13476. PAS_chr3_0561_Post_translation_PSTA_sec_RAC_complex
   PAS_chr3_0561_peptide -> PAS_chr3_0561_translocate_1  (cytoplasm)

13477. PAS_chr3_0561_Post_translation_PSTA_sec_Ssa1_Ydj1_Snl1_complex
   H2O + ATP + PAS_chr3_0561_translocate_1 -> H+ + Phosphate + ADP + PAS_chr3_0561_translocate_2  (cytoplasm)

13478. PAS_chr3_0561_Post_translation_PSTA_sec_SEC61SEC63C_complex
   PAS_chr3_0561_translocate_2 -> PAS_chr3_0561_translocate_3  (cytoplasm)

13479. PAS_chr3_0561_ERNG_NG_OSTC_complex ER N-glycosylation (PAS_chr3_0561_ERNG_NG_sec_OSTC_complex)
   3 (Glc)3(GlcNAc)2(Man)9(PP-Dol)1 + PAS_chr3_0561 -> 3 Dolichyl phosphate + PAS_chr3_0561_G3M9  (endoplasmic reticulum)

13480. PAS_chr3_0561_ERNG_FLI_NG_Cwh41p_complex ER Glycan trimming I (PAS_chr3_0561_ERNG_FLI_NG_sec_Cwh41p_complex)
   3 H2O + PAS_chr3_0561_G3M9 -> 3 D-Glucose + PAS_chr3_0561_G2M9  (endoplasmic reticulum)

13481. PAS_chr3_0561_ERNG_FLII_NG_Rot2p_complex ER Glycan trimming II (PAS_chr3_0561_ERNG_FLII_NG_sec_Rot2p_complex)
   3 H2O + PAS_chr3_0561_G2M9 -> 3 D-Glucose + PAS_chr3_0561_G1M9  (endoplasmic reticulum)

13482. PAS_chr3_0561_ERNG_FLIII_NG_Rot2p_complex ER Glycan trimming III (PAS_chr3_0561_ERNG_FLIII_NG_sec_Rot2p_complex)
   3 H2O + PAS_chr3_0561_G1M9 -> 3 D-Glucose + PAS_chr3_0561_M9  (endoplasmic reticulum)

13483. PAS_chr3_0561_ERNG_FLIV_NG_Mns1p_complex ER demanosylation I (PAS_chr3_0561_ERNG_FLIV_NG_sec_Mns1p_complex)
   3 H2O + PAS_chr3_0561_M9 -> 3 D-Mannose + PAS_chr3_0561_M8  (endoplasmic reticulum)

13484. PAS_chr3_0561_M8_COPII_TransM_ERGL1B_sec_Sec12p_Sar1p_Sec23p_Sec24p_Bet1p_Bos1p_complex Pre budding complex forming for soluble proteins (PAS_chr3_0561_COPII_TransM_ERGL1B_sec_Sec12p_Sar1p_Sec23p_Sec24p_Bet1p_Bos1p_complex)
   H2O + GTP + PAS_chr3_0561_M8 -> Phosphate + H+ + GDP + PAS_chr3_0561_M8_COP_coated  (endoplasmic reticulum)

13485. PAS_chr3_0561_M8_COPII_TransM_ERGL1B_sec_Sec12p_Sar1p_Shl23p_Lst1p_Bet1p_Bos1p_complex Pre budding complex forming for soluble proteins (PAS_chr3_0561_COPII_TransM_ERGL1B_sec_Sec12p_Sar1p_Shl23p_Lst1p_Bet1p_Bos1p_complex)
   H2O + GTP + PAS_chr3_0561_M8 -> Phosphate + H+ + GDP + PAS_chr3_0561_M8_COP_coated  (endoplasmic reticulum)

13486. PAS chr3 0561 M9 ERAD misfold sec Kar2p complex (PAS_chr3_0561_misfold_ERAD_sec_Kar2p_complex)
   16 ATP + 16 H2O + PAS_chr3_0561_M9 -> 16 ADP + 16 Phosphate + 16 H+ + PAS_chr3_0561_M9_misf  (endoplasmic reticulum)

13487. PAS chr3 0561 M9 ERAD2B (PAS_chr3_0561_ERAD2B)
   PAS_chr3_0561_M9_misf -> PAS_chr3_0561_M9_misf_G1  (endoplasmic reticulum)

13488. PAS_chr3_0561_M9_ER demanosylation_s_ERAD3A_sec_Mns1p_complex (PAS_chr3_0561_ERAD3A_sec_Mns1p_complex)
   3 H2O + PAS_chr3_0561_M9_misf_G1 -> 3 D-Mannose + PAS_chr3_0561_M9_misf_G2  (endoplasmic reticulum)

13489. PAS_chr3_0561_M9_ERNG_FL_NG_Htm1p_Pdi1P complex ER demanosylation (PAS_chr3_0561_ERAD4A_sec_Mnl1p_Pdi1p_complex)
   3 H2O + PAS_chr3_0561_M9_misf_G2 -> 3 D-Mannose + PAS_chr3_0561_M9_misf_G3  (endoplasmic reticulum)

13490. PAS chr3 0561 M9 GPImisfoldII (PAS_chr3_0561_ERAD5B)
   PAS_chr3_0561_M9_misf_G3 -> PAS_chr3_0561_M9_misf_G4  (endoplasmic reticulum)

13491. PAS chr3 0561 M9 sec Ubc6p Ubc7p Hrd1p Hrd3p Der1p complex (PAS_chr3_0561_ERADM_sec_Ubc6p_Ubc7p_Hrd1p_Hrd3p_Der1p_complex)
   PAS_chr3_0561_M9_misf_G4 -> PAS_chr3_0561_M9_misf_G5  (endoplasmic reticulum)

13492. PAS chr3 0561 M9 ERADM2 sec Ubc6p Ubc7p Doa10p complex (PAS_chr3_0561_ERADM2_sec_Ubc6p_Ubc7p_Doa10p_complex)
   PAS_chr3_0561_M9_misf_G4 -> PAS_chr3_0561_M9_misf_G5  (endoplasmic reticulum)

13493. PAS chr3 0561 M9 cycle accumulation (PAS_chr3_0561_cycle_accumulation)
   PAS_chr3_0561_M9_misf -> PAS_chr3_0561_M9_misf2  (endoplasmic reticulum)

13494. PAS chr3 0561 M9 cycle accumulation sec acc kar2p complex (PAS_chr3_0561_cycle_accumulation_sec_acc_Kar2p_complex)
   160 ATP + 160 H2O + PAS_chr3_0561_M9_misf2 -> 160 ADP + 160 Phosphate + 160 H+ + PAS_chr3_0561_M9_misfolding_acc  (endoplasmic reticulum)

13495. PAS_chr3_0566 folding into c (PAS_chr3_0566_folding_c)
   PAS_chr3_0566_peptide -> PAS_chr3_0566_folding  (cytoplasm)

13496. PAS_chr3_0566 Misfolding (PAS_chr3_0566_misfold_c)
   PAS_chr3_0566_folding -> PAS_chr3_0566_misfolding  (cytoplasm)

13497. PAS_chr3_0566 Misfolding (PAS_chr3_0566_degradation_misfolding_c)
   PAS_chr3_0566_misfolding -> PAS_chr3_0566_subunit  (cytoplasm)

13498. r_PAS_chr3_0566_subunit_degradation
   507 H2O + 507 ATP + PAS_chr3_0566_subunit -> 507 H+ + 507 Phosphate + 12 L-Glutamine + 25 L-Glutamate + 507 ADP + 6 L-Methionine + 32 L-Serine + 36 L-Alanine + 18 L-Aspartate + 30 Glycine + 20 L-Asparagine + 11 L-Arginine + 2 L-Tryptophan + 16 L-Phenylalanine + 27 L-Lysine + 14 L-Tyrosine + 20 L-Threonine + L-Cysteine + 37 L-Leucine + 9 L-Histidine + 35 L-Valine + 15 L-Proline + 25 L-Isoleucine  (cytoplasm)

13499. PAS_chr3_0569 folding into c (PAS_chr3_0569_folding_c)
   PAS_chr3_0569_peptide -> PAS_chr3_0569_folding  (cytoplasm)

13500. PAS_chr3_0569 Misfolding (PAS_chr3_0569_misfold_c)
   PAS_chr3_0569_folding -> PAS_chr3_0569_misfolding  (cytoplasm)

13501. PAS_chr3_0569 Misfolding (PAS_chr3_0569_degradation_misfolding_c)
   PAS_chr3_0569_misfolding -> PAS_chr3_0569_subunit  (cytoplasm)

13502. r_PAS_chr3_0569_subunit_degradation
   877 H2O + 877 ATP + PAS_chr3_0569_subunit -> 877 H+ + 877 Phosphate + 22 L-Glutamine + 39 L-Glutamate + 877 ADP + 13 L-Methionine + 43 L-Serine + 38 L-Alanine + 30 L-Aspartate + 59 Glycine + 39 L-Asparagine + 30 L-Arginine + 6 L-Tryptophan + 34 L-Phenylalanine + 38 L-Lysine + 31 L-Tyrosine + 44 L-Threonine + 8 L-Cysteine + 74 L-Leucine + 16 L-Histidine + 49 L-Valine + 30 L-Proline + 33 L-Isoleucine  (cytoplasm)

13503. PAS_chr3_0579_Post_translation_PSTA_sec_RAC_complex
   PAS_chr3_0579_peptide -> PAS_chr3_0579_translocate_1  (cytoplasm)

13504. PAS_chr3_0579_Post_translation_PSTA_sec_Ssa1_Ydj1_Snl1_complex
   H2O + ATP + PAS_chr3_0579_translocate_1 -> H+ + Phosphate + ADP + PAS_chr3_0579_translocate_2  (cytoplasm)

13505. PAS_chr3_0579_Post_translation_PSTA_sec_SEC61SEC63C_complex
   PAS_chr3_0579_translocate_2 -> PAS_chr3_0579_translocate_3  (cytoplasm)

13506. PAS_chr3_0579_ERNG_NG_OSTC_complex ER N-glycosylation (PAS_chr3_0579_ERNG_NG_sec_OSTC_complex)
   2 (Glc)3(GlcNAc)2(Man)9(PP-Dol)1 + PAS_chr3_0579 -> 2 Dolichyl phosphate + PAS_chr3_0579_G3M9  (endoplasmic reticulum)

13507. PAS_chr3_0579_ERNG_FLI_NG_Cwh41p_complex ER Glycan trimming I (PAS_chr3_0579_ERNG_FLI_NG_sec_Cwh41p_complex)
   2 H2O + PAS_chr3_0579_G3M9 -> 2 D-Glucose + PAS_chr3_0579_G2M9  (endoplasmic reticulum)

13508. PAS_chr3_0579_ERNG_FLII_NG_Rot2p_complex ER Glycan trimming II (PAS_chr3_0579_ERNG_FLII_NG_sec_Rot2p_complex)
   2 H2O + PAS_chr3_0579_G2M9 -> 2 D-Glucose + PAS_chr3_0579_G1M9  (endoplasmic reticulum)

13509. PAS_chr3_0579_ERNG_FLIII_NG_Rot2p_complex ER Glycan trimming III (PAS_chr3_0579_ERNG_FLIII_NG_sec_Rot2p_complex)
   2 H2O + PAS_chr3_0579_G1M9 -> 2 D-Glucose + PAS_chr3_0579_M9  (endoplasmic reticulum)

13510. PAS_chr3_0579_ERNG_FLIV_NG_Mns1p_complex ER demanosylation I (PAS_chr3_0579_ERNG_FLIV_NG_sec_Mns1p_complex)
   2 H2O + PAS_chr3_0579_M9 -> 2 D-Mannose + PAS_chr3_0579_M8  (endoplasmic reticulum)

13511. PAS_chr3_0579_M8_s_COPII_normal_ERGL1A_sec_Sec12p_Sar1p_Sec23p_Sec24p_Erv29p_Bet1p_Bos1p_complex Pre budding complex forming for soluble proteins (PAS_chr3_0579_COPII_normal_ERGL1A_sec_Sec12p_Sar1p_Sec23p_Sec24p_Erv29p_Bet1p_Bos1p_complex)
   H2O + GTP + PAS_chr3_0579_M8 -> Phosphate + H+ + GDP + PAS_chr3_0579_M8_COP_coated  (endoplasmic reticulum)

13512. PAS_chr3_0579_M8_s_COPII_normal_ERGL1A_sec_Sec12p_Sar1p_Shl23p_Lst1p_Erv29p_Bet1p_Bos1p_complex Pre budding complex forming for soluble proteins (PAS_chr3_0579_COPII_normal_ERGL1A_sec_Sec12p_Sar1p_Shl23p_Lst1p_Erv29p_Bet1p_Bos1p_complex)
   H2O + GTP + PAS_chr3_0579_M8 -> Phosphate + H+ + GDP + PAS_chr3_0579_M8_COP_coated  (endoplasmic reticulum)

13513. PAS chr3 0579 M9 ERAD misfold sec Kar2p complex (PAS_chr3_0579_misfold_ERAD_sec_Kar2p_complex)
   17 ATP + 17 H2O + PAS_chr3_0579_M9 -> 17 ADP + 17 Phosphate + 17 H+ + PAS_chr3_0579_M9_misf  (endoplasmic reticulum)

13514. PAS chr3 0579 M9 ERAD2B (PAS_chr3_0579_ERAD2B)
   PAS_chr3_0579_M9_misf -> PAS_chr3_0579_M9_misf_G1  (endoplasmic reticulum)

13515. PAS_chr3_0579_M9_ER demanosylation_s_ERAD3A_sec_Mns1p_complex (PAS_chr3_0579_ERAD3A_sec_Mns1p_complex)
   2 H2O + PAS_chr3_0579_M9_misf_G1 -> 2 D-Mannose + PAS_chr3_0579_M9_misf_G2  (endoplasmic reticulum)

13516. PAS_chr3_0579_M9_ERNG_FL_NG_Htm1p_Pdi1P complex ER demanosylation (PAS_chr3_0579_ERAD4A_sec_Mnl1p_Pdi1p_complex)
   2 H2O + PAS_chr3_0579_M9_misf_G2 -> 2 D-Mannose + PAS_chr3_0579_M9_misf_G3  (endoplasmic reticulum)

13517. PAS chr3 0579 M9 GPImisfoldII (PAS_chr3_0579_ERAD5B)
   PAS_chr3_0579_M9_misf_G3 -> PAS_chr3_0579_M9_misf_G4  (endoplasmic reticulum)

13518. PAS_chr3_0579_M9_Survaliancecplx formation of misfoled protein_Yos9p_Hrd3p_Hrd1p_Usa1p_Der1p (PAS_chr3_0579_ERADL_sec_Ubc6p_Ubc7p_Yos9p_Hrd1p_Hrd3p_Der1p_Usa1p_complex)
   PAS_chr3_0579_M9_misf_G4 -> PAS_chr3_0579_M9_misf_G5  (endoplasmic reticulum)

13519. PAS chr3 0579 M9 cycle accumulation (PAS_chr3_0579_cycle_accumulation)
   PAS_chr3_0579_M9_misf -> PAS_chr3_0579_M9_misf2  (endoplasmic reticulum)

13520. PAS chr3 0579 M9 cycle accumulation sec acc kar2p complex (PAS_chr3_0579_cycle_accumulation_sec_acc_Kar2p_complex)
   170 ATP + 170 H2O + PAS_chr3_0579_M9_misf2 -> 170 ADP + 170 Phosphate + 170 H+ + PAS_chr3_0579_M9_misfolding_acc  (endoplasmic reticulum)

13521. PAS_chr3_0591 folding into c (PAS_chr3_0591_folding_c)
   PAS_chr3_0591_peptide -> PAS_chr3_0591_folding  (cytoplasm)

13522. PAS_chr3_0591 Misfolding (PAS_chr3_0591_misfold_c)
   PAS_chr3_0591_folding -> PAS_chr3_0591_misfolding  (cytoplasm)

13523. PAS_chr3_0591 Misfolding (PAS_chr3_0591_degradation_misfolding_c)
   PAS_chr3_0591_misfolding -> PAS_chr3_0591_subunit  (cytoplasm)

13524. r_PAS_chr3_0591_subunit_degradation
   488 H2O + 488 ATP + PAS_chr3_0591_subunit -> 488 H+ + 488 Phosphate + 14 L-Glutamine + 21 L-Glutamate + 488 ADP + 12 L-Methionine + 36 L-Serine + 23 L-Alanine + 19 L-Aspartate + 32 Glycine + 16 L-Asparagine + 13 L-Arginine + 2 L-Tryptophan + 17 L-Phenylalanine + 20 L-Lysine + 11 L-Tyrosine + 25 L-Threonine + 8 L-Cysteine + 33 L-Leucine + 7 L-Histidine + 26 L-Valine + 14 L-Proline + 28 L-Isoleucine  (cytoplasm)

13525. PAS_chr3_0597_Post_translation_PSTA_sec_RAC_complex
   PAS_chr3_0597_peptide -> PAS_chr3_0597_translocate_1  (cytoplasm)

13526. PAS_chr3_0597_Post_translation_PSTA_sec_Ssa1_Ydj1_Snl1_complex
   H2O + ATP + PAS_chr3_0597_translocate_1 -> H+ + Phosphate + ADP + PAS_chr3_0597_translocate_2  (cytoplasm)

13527. PAS_chr3_0597_Post_translation_PSTA_sec_SEC61SEC63C_complex
   PAS_chr3_0597_translocate_2 -> PAS_chr3_0597_translocate_3  (cytoplasm)

13528. PAS_chr3_0602_Post_translation_PSTA_sec_RAC_complex
   PAS_chr3_0602_peptide -> PAS_chr3_0602_translocate_1  (cytoplasm)

13529. PAS_chr3_0602_Post_translation_PSTA_sec_Ssa1_Ydj1_Snl1_complex
   H2O + ATP + PAS_chr3_0602_translocate_1 -> H+ + Phosphate + ADP + PAS_chr3_0602_translocate_2  (cytoplasm)

13530. PAS_chr3_0602_Post_translation_PSTA_sec_SEC61SEC63C_complex
   PAS_chr3_0602_translocate_2 -> PAS_chr3_0602_translocate_3  (cytoplasm)

13531. PAS_chr3_0604 folding into c (PAS_chr3_0604_folding_c)
   PAS_chr3_0604_peptide -> PAS_chr3_0604_folding  (cytoplasm)

13532. PAS_chr3_0604 Misfolding (PAS_chr3_0604_misfold_c)
   PAS_chr3_0604_folding -> PAS_chr3_0604_misfolding  (cytoplasm)

13533. PAS_chr3_0604 Misfolding (PAS_chr3_0604_degradation_misfolding_c)
   PAS_chr3_0604_misfolding -> PAS_chr3_0604_subunit  (cytoplasm)

13534. r_PAS_chr3_0604_subunit_degradation
   443 H2O + 443 ATP + PAS_chr3_0604_subunit -> 443 H+ + 443 Phosphate + 14 L-Glutamine + 28 L-Glutamate + 443 ADP + 4 L-Methionine + 32 L-Serine + 19 L-Alanine + 16 L-Aspartate + 23 Glycine + 20 L-Asparagine + 10 L-Arginine + 2 L-Tryptophan + 8 L-Phenylalanine + 17 L-Lysine + 12 L-Tyrosine + 21 L-Threonine + 6 L-Cysteine + 32 L-Leucine + 6 L-Histidine + 29 L-Valine + 14 L-Proline + 29 L-Isoleucine  (cytoplasm)

13535. PAS_chr3_0606 folding into c (PAS_chr3_0606_folding_c)
   PAS_chr3_0606_peptide -> PAS_chr3_0606_folding  (cytoplasm)

13536. PAS_chr3_0606 Misfolding (PAS_chr3_0606_misfold_c)
   PAS_chr3_0606_folding -> PAS_chr3_0606_misfolding  (cytoplasm)

13537. PAS_chr3_0606 Misfolding (PAS_chr3_0606_degradation_misfolding_c)
   PAS_chr3_0606_misfolding -> PAS_chr3_0606_subunit  (cytoplasm)

13538. r_PAS_chr3_0606_subunit_degradation
   2750 H2O + 2750 ATP + PAS_chr3_0606_subunit -> 2750 H+ + 2750 Phosphate + 72 L-Glutamine + 126 L-Glutamate + 2750 ADP + 39 L-Methionine + 198 L-Serine + 93 L-Alanine + 138 L-Aspartate + 88 Glycine + 120 L-Asparagine + 89 L-Arginine + 24 L-Tryptophan + 128 L-Phenylalanine + 137 L-Lysine + 67 L-Tyrosine + 121 L-Threonine + 31 L-Cysteine + 260 L-Leucine + 51 L-Histidine + 104 L-Valine + 69 L-Proline + 162 L-Isoleucine  (cytoplasm)

13539. PAS_chr3_0620_Post_translation_PSTA_sec_RAC_complex
   PAS_chr3_0620_peptide -> PAS_chr3_0620_translocate_1  (cytoplasm)

13540. PAS_chr3_0620_Post_translation_PSTA_sec_Ssa1_Ydj1_Snl1_complex
   H2O + ATP + PAS_chr3_0620_translocate_1 -> H+ + Phosphate + ADP + PAS_chr3_0620_translocate_2  (cytoplasm)

13541. PAS_chr3_0620_Post_translation_PSTA_sec_SEC61SEC63C_complex
   PAS_chr3_0620_translocate_2 -> PAS_chr3_0620_translocate_3  (cytoplasm)

13542. PAS_chr3_0630 folding into c (PAS_chr3_0630_folding_c)
   PAS_chr3_0630_peptide -> PAS_chr3_0630_folding  (cytoplasm)

13543. PAS_chr3_0630 Misfolding (PAS_chr3_0630_misfold_c)
   PAS_chr3_0630_folding -> PAS_chr3_0630_misfolding  (cytoplasm)

13544. PAS_chr3_0630 Misfolding (PAS_chr3_0630_degradation_misfolding_c)
   PAS_chr3_0630_misfolding -> PAS_chr3_0630_subunit  (cytoplasm)

13545. r_PAS_chr3_0630_subunit_degradation
   371 H2O + 371 ATP + PAS_chr3_0630_subunit -> 371 H+ + 371 Phosphate + 13 L-Glutamine + 21 L-Glutamate + 371 ADP + 6 L-Methionine + 20 L-Serine + 8 L-Alanine + 17 L-Aspartate + 8 Glycine + 18 L-Asparagine + 12 L-Arginine + 5 L-Tryptophan + 12 L-Phenylalanine + 21 L-Lysine + 10 L-Tyrosine + 16 L-Threonine + 4 L-Cysteine + 36 L-Leucine + 12 L-Histidine + 11 L-Valine + 12 L-Proline + 25 L-Isoleucine  (cytoplasm)

13546. PAS_chr3_0634 folding into c (PAS_chr3_0634_folding_c)
   PAS_chr3_0634_peptide -> PAS_chr3_0634_folding  (cytoplasm)

13547. PAS_chr3_0634 Misfolding (PAS_chr3_0634_misfold_c)
   PAS_chr3_0634_folding -> PAS_chr3_0634_misfolding  (cytoplasm)

13548. PAS_chr3_0634 Misfolding (PAS_chr3_0634_degradation_misfolding_c)
   PAS_chr3_0634_misfolding -> PAS_chr3_0634_subunit  (cytoplasm)

13549. r_PAS_chr3_0634_subunit_degradation
   536 H2O + 536 ATP + PAS_chr3_0634_subunit -> 536 H+ + 536 Phosphate + 11 L-Glutamine + 31 L-Glutamate + 536 ADP + 14 L-Methionine + 30 L-Serine + 40 L-Alanine + 25 L-Aspartate + 38 Glycine + 15 L-Asparagine + 13 L-Arginine + L-Tryptophan + 15 L-Phenylalanine + 27 L-Lysine + 18 L-Tyrosine + 14 L-Threonine + 7 L-Cysteine + 28 L-Leucine + 13 L-Histidine + 23 L-Valine + 22 L-Proline + 29 L-Isoleucine  (cytoplasm)

13550. PAS_chr3_0646 folding into c (PAS_chr3_0646_folding_c)
   PAS_chr3_0646_peptide -> PAS_chr3_0646_folding  (cytoplasm)

13551. PAS_chr3_0646 Misfolding (PAS_chr3_0646_misfold_c)
   PAS_chr3_0646_folding -> PAS_chr3_0646_misfolding  (cytoplasm)

13552. PAS_chr3_0646 Misfolding (PAS_chr3_0646_degradation_misfolding_c)
   PAS_chr3_0646_misfolding -> PAS_chr3_0646_subunit  (cytoplasm)

13553. r_PAS_chr3_0646_subunit_degradation
   2215 H2O + 2215 ATP + PAS_chr3_0646_subunit -> 2215 H+ + 2215 Phosphate + 77 L-Glutamine + 127 L-Glutamate + 2215 ADP + 32 L-Methionine + 159 L-Serine + 86 L-Alanine + 124 L-Aspartate + 82 Glycine + 85 L-Asparagine + 121 L-Arginine + 29 L-Tryptophan + 65 L-Phenylalanine + 128 L-Lysine + 52 L-Tyrosine + 85 L-Threonine + 8 L-Cysteine + 141 L-Leucine + 47 L-Histidine + 90 L-Valine + 71 L-Proline + 96 L-Isoleucine  (cytoplasm)

13554. PAS_chr3_0648 folding into c (PAS_chr3_0648_folding_c)
   PAS_chr3_0648_peptide -> PAS_chr3_0648_folding  (cytoplasm)

13555. PAS_chr3_0648 Misfolding (PAS_chr3_0648_misfold_c)
   PAS_chr3_0648_folding -> PAS_chr3_0648_misfolding  (cytoplasm)